A KEGG organism pathway
Organism: Prosthecochloris sp. SCSIO W1103 (Prokaryotes > Bacteria > Chlorobiota > Prosthecochloris)
Derived from the reference map by orthology, which does not show that the pathway is active here.
Only part of this genome's gene assignments is listed here.

Reaction sequence 1:
Step 1: Pyruvate => (S)-2-Acetolactate. (S)-2-Acetolactate + CO2 <=> 2 Pyruvate (R00226, EC 2.2.1.6). Catalysed by acetolactate synthase I/II/III large subunit: OO005_02975, ilvB (OO005_03930); acetolactate synthase I/III small subunit: ilvN (OO005_03925).
Step 2: (S)-2-Acetolactate <=> 3-Hydroxy-3-methyl-2-oxobutanoic acid (R05071, EC 1.1.1.86). Catalysed by ketol-acid reductoisomerase: ilvC (OO005_03920).
Step 3: 3-Hydroxy-3-methyl-2-oxobutanoic acid => (R)-2,3-Dihydroxy-3-methylbutanoate. (R)-2,3-Dihydroxy-3-methylbutanoate + NADP+ <=> 3-Hydroxy-3-methyl-2-oxobutanoic acid + NADPH + H+ (R04440, EC 1.1.1.86). Catalysed by ketol-acid reductoisomerase: ilvC.
- Alternative to steps 2-3: (S)-2-Acetolactate => (R)-2,3-Dihydroxy-3-methylbutanoate. (R)-2,3-Dihydroxy-3-methylbutanoate + NADP+ <=> (S)-2-Acetolactate + NADPH + H+ (R04439, EC 1.1.1.86). Catalysed by ketol-acid reductoisomerase: ilvC.
Step 4: (R)-2,3-Dihydroxy-3-methylbutanoate => 3-Methyl-2-oxobutanoic acid. (R)-2,3-Dihydroxy-3-methylbutanoate <=> 3-Methyl-2-oxobutanoic acid + H2O (R04441, EC 4.2.1.9). Catalysed by dihydroxy-acid dehydratase: ilvD (OO005_03935).
Step 5: 3-Methyl-2-oxobutanoic acid <=> L-Valine. L-Valine + 2-Oxoglutarate <=> 3-Methyl-2-oxobutanoic acid + L-Glutamate (R01214, EC 2.6.1.42). Catalysed by branched-chain amino acid aminotransferase: OO005_09825.
Step 6: New starting compound: 2-Oxobutanoate => (S)-2-Aceto-2-hydroxybutanoate. Pyruvate + 2-Oxobutanoate <=> (S)-2-Aceto-2-hydroxybutanoate + CO2 (R08648, EC 2.2.1.6). Catalysed by acetolactate synthase I/II/III large subunit: OO005_02975, ilvB; acetolactate synthase I/III small subunit: ilvN.
Step 7: (S)-2-Aceto-2-hydroxybutanoate <=> (R)-3-Hydroxy-3-methyl-2-oxopentanoate (R05069, EC 1.1.1.86). Catalysed by ketol-acid reductoisomerase: ilvC.
Step 8: (R)-3-Hydroxy-3-methyl-2-oxopentanoate => (R)-2,3-Dihydroxy-3-methylpentanoate. (R)-2,3-Dihydroxy-3-methylpentanoate + NADP+ <=> (R)-3-Hydroxy-3-methyl-2-oxopentanoate + NADPH + H+ (R05068, EC 1.1.1.86). Catalysed by ketol-acid reductoisomerase: ilvC.
Step 9: (R)-2,3-Dihydroxy-3-methylpentanoate => (S)-3-Methyl-2-oxopentanoic acid. (R)-2,3-Dihydroxy-3-methylpentanoate <=> (S)-3-Methyl-2-oxopentanoic acid + H2O (R05070, EC 4.2.1.9). Catalysed by dihydroxy-acid dehydratase: ilvD.
Step 10: (S)-3-Methyl-2-oxopentanoic acid <=> L-Isoleucine. L-Isoleucine + 2-Oxoglutarate <=> (S)-3-Methyl-2-oxopentanoic acid + L-Glutamate (R02199, EC 2.6.1.42). Catalysed by branched-chain amino acid aminotransferase: OO005_09825.

Reaction sequence 2:
Step 1: Oxaloacetate + Acetyl-CoA => Citrate. Citrate + CoA <=> Acetyl-CoA + H2O + Oxaloacetate (R00351, EC 2.3.3.1). Catalysed by citrate synthase: OO005_02270.
Step 2: Citrate => Isocitrate. Citrate <=> cis-Aconitate + H2O (R01325, EC 4.2.1.3). Catalysed by aconitate hydratase 2 / 2-methylisocitrate dehydratase: acnB (OO005_03320); aconitate hydratase A / 2-methylisocitrate dehydratase: acnA (OO005_12595). Then: Isocitrate <=> cis-Aconitate + H2O (R01900, EC 4.2.1.3). Catalysed by aconitate hydratase 2 / 2-methylisocitrate dehydratase: acnB; aconitate hydratase A / 2-methylisocitrate dehydratase: acnA. Alternatively: Citrate <=> Isocitrate (R01324, EC 4.2.1.3). Catalysed by aconitate hydratase 2 / 2-methylisocitrate dehydratase: acnB; aconitate hydratase A / 2-methylisocitrate dehydratase: acnA.
Step 3: Isocitrate => 2-Oxoglutarate. Isocitrate + NADP+ <=> Oxalosuccinate + NADPH + H+ (R01899, EC 1.1.1.42). Catalysed by isocitrate dehydrogenase: OO005_09610. Then: Oxalosuccinate <=> 2-Oxoglutarate + CO2 (R00268, EC 1.1.1.42). Catalysed by isocitrate dehydrogenase: OO005_09610. Alternatively: Isocitrate + NADP+ <=> 2-Oxoglutarate + CO2 + NADPH + H+ (R00267, EC 1.1.1.42). Catalysed by isocitrate dehydrogenase: OO005_09610.

Reaction sequence 3:
Step 1: L-Glutamate => N-Acetyl-L-glutamate. Acetyl-CoA + L-Glutamate <=> CoA + N-Acetyl-L-glutamate (R00259, EC 2.3.1.1). Catalysed by glutamate N-acetyltransferase / amino-acid N-acetyltransferase: argJ (OO005_05665).
Step 2: N-Acetyl-L-glutamate => N-Acetyl-L-glutamate 5-phosphate. ATP + N-Acetyl-L-glutamate <=> ADP + N-Acetyl-L-glutamate 5-phosphate (R02649, EC 2.7.2.8). Catalysed by acetylglutamate kinase: argB (OO005_05660).
Step 3: N-Acetyl-L-glutamate 5-phosphate => N-Acetyl-L-glutamate 5-semialdehyde. N-Acetyl-L-glutamate 5-semialdehyde + Orthophosphate + NADP+ <=> N-Acetyl-L-glutamate 5-phosphate + NADPH + H+ (R03443, EC 1.2.1.38). Catalysed by N-acetyl-gamma-glutamyl-phosphate reductase: argC (OO005_05670).
Step 4: N-Acetyl-L-glutamate 5-semialdehyde => N-Acetylornithine. N-Acetylornithine + 2-Oxoglutarate <=> N-Acetyl-L-glutamate 5-semialdehyde + L-Glutamate (R02283, EC 2.6.1.11). Catalysed by acetylornithine/N-succinyldiaminopimelate aminotransferase: OO005_09045.
Step 5: N-Acetylornithine => L-Ornithine. N-Acetylornithine + L-Glutamate <=> L-Ornithine + N-Acetyl-L-glutamate (R02282, EC 2.3.1.35). Catalysed by glutamate N-acetyltransferase / amino-acid N-acetyltransferase: argJ.

Reaction sequence 4 (genes listed for only part of it):
Step 1: Pyruvate + Thiamin diphosphate => 2-(alpha-Hydroxyethyl)thiamine diphosphate. Pyruvate + Thiamin diphosphate <=> 2-(alpha-Hydroxyethyl)thiamine diphosphate + CO2 (R00014, EC 2.2.1.6). Catalysed by acetolactate synthase I/II/III large subunit: OO005_02975, ilvB; acetolactate synthase I/III small subunit: ilvN.
Step 2: 2-(alpha-Hydroxyethyl)thiamine diphosphate + Enzyme N6-(lipoyl)lysine => [Dihydrolipoyllysine-residue acetyltransferase] S-acetyldihydrolipoyllysine + Thiamin diphosphate. Reaction R03270.
Step 3: [Dihydrolipoyllysine-residue acetyltransferase] S-acetyldihydrolipoyllysine => Acetyl-CoA + Enzyme N6-(dihydrolipoyl)lysine. Reaction R02569.
- Alternative to steps 1-3: Pyruvate => Acetyl-CoA. Pyruvate + CoA + NAD+ <=> Acetyl-CoA + CO2 + NADH + H+ (R00209, EC 1.2.1.104). Catalysed by dihydrolipoyl dehydrogenase: lpdA (OO005_07615). Alternatively: 2 Reduced ferredoxin + Acetyl-CoA + CO2 + 2 H+ <=> 2 Oxidized ferredoxin + Pyruvate + CoA (R01196, EC 1.2.7.1, 1.2.7.11). Catalysed by 2-oxoglutarate/2-oxoacid ferredoxin oxidoreductase subunit alpha: OO005_07675, OO005_11690; 2-oxoglutarate/2-oxoacid ferredoxin oxidoreductase subunit beta: OO005_07670, OO005_11695; pyruvate-ferredoxin/flavodoxin oxidoreductase: nifJ (OO005_09915). Alternatively: Pyruvate + CoA + Oxidized flavodoxin <=> Acetyl-CoA + CO2 + Reduced flavodoxin (R10866, EC 1.2.8.1). Catalysed by pyruvate-ferredoxin/flavodoxin oxidoreductase: nifJ.
Step 4: Enzyme N6-(dihydrolipoyl)lysine => Enzyme N6-(lipoyl)lysine. Enzyme N6-(dihydrolipoyl)lysine + NAD+ <=> Enzyme N6-(lipoyl)lysine + NADH + H+ (R07618, EC 1.8.1.4). Catalysed by dihydrolipoyl dehydrogenase: lpdA.

Reaction sequence 5 (genes listed for only part of it):
Step 1: 3-Methyl-2-oxobutanoic acid + Acetyl-CoA => alpha-Isopropylmalate. alpha-Isopropylmalate + CoA <=> Acetyl-CoA + 3-Methyl-2-oxobutanoic acid + H2O (R01213, EC 2.3.3.13). Catalysed by 2-isopropylmalate synthase: leuA (OO005_00900), cimA (OO005_03895), OO005_03910.
Step 2: alpha-Isopropylmalate => (2R,3S)-3-Isopropylmalate. Reaction R03968 then R04001.
Step 3: (2R,3S)-3-Isopropylmalate => 4-Methyl-2-oxopentanoate. (2R,3S)-3-Isopropylmalate + NAD+ <=> (2S)-2-Isopropyl-3-oxosuccinate + NADH + H+ (R04426, EC 1.1.1.85). Catalysed by 3-isopropylmalate dehydrogenase: leuB (OO005_03915). Then: 4-Methyl-2-oxopentanoate + CO2 <=> (2S)-2-Isopropyl-3-oxosuccinate (R01652). Non-enzymatic.

Further reactions:
- D-erythro-3-Methylmalate => 2-Oxobutanoate. 2-Oxobutanoate + CO2 + NADH + H+ <=> D-erythro-3-Methylmalate + NAD+ (R00994, EC 1.1.1.85). Catalysed by 3-isopropylmalate dehydrogenase: leuB.
- L-Aspartate => 4-Phospho-L-aspartate. ATP + L-Aspartate <=> ADP + 4-Phospho-L-aspartate (R00480, EC 2.7.2.4). Catalysed by aspartate kinase: lysC (OO005_12495).
- 4-Phospho-L-aspartate => L-Aspartate 4-semialdehyde. L-Aspartate 4-semialdehyde + Orthophosphate + NADP+ <=> 4-Phospho-L-aspartate + NADPH + H+ (R02291, EC 1.2.1.11). Catalysed by aspartate-semialdehyde dehydrogenase: OO005_01990.
- Links 2-Oxoglutarate + L-Phenylalanine and L-Glutamate + Phenylpyruvate. L-Phenylalanine + 2-Oxoglutarate <=> Phenylpyruvate + L-Glutamate (R00694, EC 2.6.1.1). Catalysed by aspartate aminotransferase: OO005_07215.
- Links 2-Oxoglutarate + L-Tyrosine and L-Glutamate + 3-(4-Hydroxyphenyl)pyruvate. L-Tyrosine + 2-Oxoglutarate <=> 3-(4-Hydroxyphenyl)pyruvate + L-Glutamate (R00734, EC 2.6.1.1). Catalysed by aspartate aminotransferase: OO005_07215.
- 2-Oxoglutarate => Succinyl-CoA. 2 Reduced ferredoxin + Succinyl-CoA + CO2 + 2 H+ <=> 2 Oxidized ferredoxin + 2-Oxoglutarate + CoA (R01197, EC 1.2.7.11, 1.2.7.3). Catalysed by 2-oxoglutarate/2-oxoacid ferredoxin oxidoreductase subunit alpha: OO005_07675, OO005_11690; 2-oxoglutarate/2-oxoacid ferredoxin oxidoreductase subunit beta: OO005_07670, OO005_11695.
- 2-Oxoglutarate => Succinyl-CoA. 2-Oxoglutarate + CoA + NAD+ <=> Succinyl-CoA + CO2 + NADH + H+ (R08549, EC 1.2.1.105). Catalysed by dihydrolipoyl dehydrogenase: lpdA.
- 2-Oxoadipate => Glutaryl-CoA. 2-Oxoadipate + CoA + NAD+ <=> Glutaryl-CoA + CO2 + NADH + H+ (R01933, EC 1.2.1.-). Catalysed by dihydrolipoyl dehydrogenase: lpdA.
- 3-Methyl-2-oxobutanoic acid => 2-Methylpropanoyl-CoA. 3-Methyl-2-oxobutanoic acid + CoA + NAD+ <=> 2-Methylpropanoyl-CoA + CO2 + NADH + H+ (R01210, EC 1.2.1.25). Catalysed by dihydrolipoyl dehydrogenase: lpdA.
- 2-Oxobutanoate <=> (S)-2-Aminobutanoate. (S)-2-Aminobutanoate + 2-Oxoglutarate <=> 2-Oxobutanoate + L-Glutamate (R10991, EC 2.6.1.42). Catalysed by branched-chain amino acid aminotransferase: OO005_09825.
- (S)-3-Methyl-2-oxopentanoic acid => (S)-2-Methylbutanoyl-CoA. (S)-3-Methyl-2-oxopentanoic acid + CoA + NAD+ <=> (S)-2-Methylbutanoyl-CoA + CO2 + NADH + H+ (R03171, EC 1.2.1.25). Catalysed by dihydrolipoyl dehydrogenase: lpdA.
- Oxaloacetate <=> L-Aspartate. L-Aspartate + 2-Oxoglutarate <=> Oxaloacetate + L-Glutamate (R00355, EC 2.6.1.1). Catalysed by aspartate aminotransferase: OO005_07215.
- (2R,3S)-3-Isopropylmalate => 4-Methyl-2-oxopentanoate. (2R,3S)-3-Isopropylmalate + NAD+ <=> 4-Methyl-2-oxopentanoate + CO2 + NADH + H+ (R10052, EC 1.1.1.85). Catalysed by 3-isopropylmalate dehydrogenase: leuB.
- 4-Methyl-2-oxopentanoate <=> L-Leucine. L-Leucine + 2-Oxoglutarate <=> 4-Methyl-2-oxopentanoate + L-Glutamate (R01090, EC 2.6.1.42). Catalysed by branched-chain amino acid aminotransferase: OO005_09825.
- 4-Methyl-2-oxopentanoate => 3-Methylbutanoyl-CoA. 4-Methyl-2-oxopentanoate + CoA + NAD+ <=> 3-Methylbutanoyl-CoA + CO2 + NADH + H+ (R01651, EC 1.2.1.25). Catalysed by dihydrolipoyl dehydrogenase: lpdA.
- Links 2-Oxo-5-methylthiopentanoic acid and Homomethionine. 2-Oxo-5-methylthiopentanoic acid + L-Amino acid <=> Homomethionine + 2-Oxo acid (R08622, EC 2.6.1.-). Catalysed by branched-chain amino acid aminotransferase: OO005_09825.
- Links 2-Oxo-6-methylthiohexanoic acid and Dihomomethionine. 2-Oxo-6-methylthiohexanoic acid + L-Amino acid <=> Dihomomethionine + 2-Oxo acid (R08626, EC 2.6.1.-). Catalysed by branched-chain amino acid aminotransferase: OO005_09825.

The pathway described above: 2-Oxocarboxylic acid metabolism - Prosthecochloris sp. SCSIO W1103
KEGG pathway proi01210
Class: Pathway map

2-Oxocarboxylic acids, also called 2-oxo acids and alpha-keto acids, are the most elementary set of metabolites that includes pyruvate (2-oxopropanoate), 2-oxobutanoate, oxaloacetate (2-oxosuccinate) and 2-oxoglutarate. This diagram illustrates the architecture of chain extension and modification reaction modules for 2-oxocarboxylic acids. The chain extension module RM001 is a tricarboxylic pathway where acetyl-CoA derived carbon is used to extend the chain length by one. The chain modification modules RM002 (including RM032) and RM033, together with a reductive amination step (RC00006 or RC00036), generate basic and branched-chain amino acids, respectively. The modification module RM030 is used in the biosynthesis of glucosinolates, a class of plant secondary metabolites, for conversion to oxime followed by addition of thio-glucose moiety. Furthermore, the chain extension from 2-oxoadipate to 2-oxosuberate is followed by coenzyme B biosynthesis in methonogenic archaea.

Modules complete in this genome:
- Valine/isoleucine biosynthesis, pyruvate => valine / 2-oxobutanoate => isoleucine (M00019)
- Ornithine biosynthesis, glutamate => ornithine (M00028)
- Citrate cycle, first carbon oxidation, oxaloacetate => 2-oxoglutarate (M00010)
- Citrate cycle, second carbon oxidation, 2-oxoglutarate => oxaloacetate (M00011)
- Leucine biosynthesis, 2-oxoisovalerate => 2-oxoisocaproate (M00432)
- Pyruvate oxidation, pyruvate => acetyl-CoA (M00307)

Related pathways:
- Citrate cycle (TCA cycle); Arginine biosynthesis; Alanine, aspartate and glutamate metabolism; Glycine, serine and threonine metabolism; Cysteine and methionine metabolism; Valine, leucine and isoleucine biosynthesis; Lysine biosynthesis; Lysine degradation; Pyruvate metabolism; Propanoate metabolism; Methane metabolism
